Carnobacterium_maltaromaticum_S39_bc39_testmultiplegenomes (TheMEMOLab/SalmonMicrobialGenomeAtlas_SMGA): Galactose metabolism
Organism: Carnobacterium maltaromaticum
14 reactions and 34 genes.
The model file names no subsystems; reactions are grouped by the subsystem or pathway that their identifiers have in BiGG, VMH, KEGG or MetaCyc, so a group may be only a fragment of its pathway.

1. UDP glucose 4 epimerase (R_rxn00214), EC 5.1.3.2
   UDPglucose ⇌ UDPgalactose  (cytosol)
   Genes: Carnobacterium_maltaromaticum_S39_bc39__testmultiplegenomes.RAST.CDS.211 or Carnobacterium_maltaromaticum_S39_bc39__testmultiplegenomes.RAST.CDS.4209 or Carnobacterium_maltaromaticum_S39_bc39__testmultiplegenomes.RAST.CDS.1048 or Carnobacterium_maltaromaticum_S39_bc39__testmultiplegenomes.RAST.CDS.3803 or Carnobacterium_maltaromaticum_S39_bc39__testmultiplegenomes.RAST.CDS.1047

2. UDP D galactopyranose furanomutase (R_rxn00358), EC 5.4.99.9
   UDPgalactose ⇌ UDP-D-galacto-1,4-furanose  (cytosol)
   Genes: Carnobacterium_maltaromaticum_S39_bc39__testmultiplegenomes.RAST.CDS.4547 or Carnobacterium_maltaromaticum_S39_bc39__testmultiplegenomes.RAST.CDS.4548

3. UDP glucose alpha D galactose 1 phosphate uridylyltransferase (R_rxn00701), EC 2.7.7.12
   UDPglucose + Alpha-D-Galactose 1-phosphate ⇌ D-Glucose 1-phosphate + UDPgalactose  (cytosol)
   Genes: Carnobacterium_maltaromaticum_S39_bc39__testmultiplegenomes.RAST.CDS.1050 or Carnobacterium_maltaromaticum_S39_bc39__testmultiplegenomes.RAST.CDS.1051 or Carnobacterium_maltaromaticum_S39_bc39__testmultiplegenomes.RAST.CDS.1049

4. ATP D tagatose 6 phosphate 1 phosphotransferase (R_rxn02314), EC 2.7.1.11, 2.7.1.144, 2.7.1.56
   ATP + D-Tagatose 6-phosphate ⇌ ADP + H+ + D-Tagatose 1,6-biphosphate  (cytosol)
   Genes: Carnobacterium_maltaromaticum_S39_bc39__testmultiplegenomes.RAST.CDS.2226 or Carnobacterium_maltaromaticum_S39_bc39__testmultiplegenomes.RAST.CDS.3361

5. D tagatose 1 6 bisphosphate D glyceraldehyde 3 phosphate lyase glycerone phosphate forming (R_rxn00787), EC 4.1.2.40
   D-Tagatose 1,6-biphosphate ⇌ Dihydroxyacetone phosphate + Glyceraldehyde 3-phosphate  (cytosol)
   Genes: Carnobacterium_maltaromaticum_S39_bc39__testmultiplegenomes.RAST.CDS.1236 or Carnobacterium_maltaromaticum_S39_bc39__testmultiplegenomes.RAST.CDS.3360

6. R03634 (R_rxn02596), EC 3.2.1.22
   H2O + Stachyose → D-Galactose + Raffinose  (cytosol)
   Genes: Carnobacterium_maltaromaticum_S39_bc39__testmultiplegenomes.RAST.CDS.1061 or Carnobacterium_maltaromaticum_S39_bc39__testmultiplegenomes.RAST.CDS.1062

7. ATP D galactose 1 phosphotransferase (R_rxn00808), EC 2.7.1.6
   ATP + D-Galactose → ADP + H+ + Alpha-D-Galactose 1-phosphate  (cytosol)
   Genes: Carnobacterium_maltaromaticum_S39_bc39__testmultiplegenomes.RAST.CDS.1046

8. UTP alpha D galactose 1 phosphate uridylyltransferase (R_rxn00355), EC 2.7.7.10
   UTP + Alpha-D-Galactose 1-phosphate → Diphosphate + UDPgalactose  (cytosol)
   Genes: Carnobacterium_maltaromaticum_S39_bc39__testmultiplegenomes.RAST.CDS.1051 or Carnobacterium_maltaromaticum_S39_bc39__testmultiplegenomes.RAST.CDS.1050 or Carnobacterium_maltaromaticum_S39_bc39__testmultiplegenomes.RAST.CDS.1049

9. melibiose galactohydrolase (R_rxn00817), EC 3.2.1.22
   H2O + Melibiose ⇌ D-Glucose + D-Galactose  (cytosol)
   Genes: Carnobacterium_maltaromaticum_S39_bc39__testmultiplegenomes.RAST.CDS.1061 or Carnobacterium_maltaromaticum_S39_bc39__testmultiplegenomes.RAST.CDS.1062

10. Raffinose galactohydrolase (R_rxn00818), EC 3.2.1.22
   H2O + Raffinose → Sucrose + D-Galactose  (cytosol)
   Genes: Carnobacterium_maltaromaticum_S39_bc39__testmultiplegenomes.RAST.CDS.1062 or Carnobacterium_maltaromaticum_S39_bc39__testmultiplegenomes.RAST.CDS.1061

11. sucrose glucohydrolase (R_rxn00575), EC 3.2.1.10, 3.2.1.20, 3.2.1.48
   H2O + Sucrose → D-Glucose + D-Fructose  (cytosol)
   Genes: Carnobacterium_maltaromaticum_S39_bc39__testmultiplegenomes.RAST.CDS.828

12. N acetyl D galactosamine 6 phosphate amidohydrolase (R_rxn03504), EC 3.5.1.25
   H2O + N Acetyl D galactosamine 6 phosphate C8H16NO9P ⇌ Acetate + D Galactosamine 6 phosphate C6H14NO8P  (cytosol)
   Genes: (Carnobacterium_maltaromaticum_S39_bc39__testmultiplegenomes.RAST.CDS.3753 or Carnobacterium_maltaromaticum_S39_bc39__testmultiplegenomes.RAST.CDS.724) or Carnobacterium_maltaromaticum_S39_bc39__testmultiplegenomes.RAST.CDS.3362

13. R05549 (R_rxn03838), EC 3.2.1.22
   H2O + Mannotriose (beta-1,4) → D-Galactose + Melibiose  (cytosol)
   Genes: Carnobacterium_maltaromaticum_S39_bc39__testmultiplegenomes.RAST.CDS.1062 or Carnobacterium_maltaromaticum_S39_bc39__testmultiplegenomes.RAST.CDS.1061

14. Protein Npai phosphohistidine sugar Npai phosphotransferase (R_rxn06934), EC 2.7.1.69
   nprsphis + Galactitol ⇌ Galactitol 1-phosphate + phis  (cytosol)
   Genes: Carnobacterium_maltaromaticum_S39_bc39__testmultiplegenomes.RAST.CDS.4282 or (Carnobacterium_maltaromaticum_S39_bc39__testmultiplegenomes.RAST.CDS.4283 or Carnobacterium_maltaromaticum_S39_bc39__testmultiplegenomes.RAST.CDS.179 or Carnobacterium_maltaromaticum_S39_bc39__testmultiplegenomes.RAST.CDS.1001 or Carnobacterium_maltaromaticum_S39_bc39__testmultiplegenomes.RAST.CDS.507 or Carnobacterium_maltaromaticum_S39_bc39__testmultiplegenomes.RAST.CDS.2649) or (Carnobacterium_maltaromaticum_S39_bc39__testmultiplegenomes.RAST.CDS.505 or Carnobacterium_maltaromaticum_S39_bc39__testmultiplegenomes.RAST.CDS.1138 or Carnobacterium_maltaromaticum_S39_bc39__testmultiplegenomes.RAST.CDS.4284 or Carnobacterium_maltaromaticum_S39_bc39__testmultiplegenomes.RAST.CDS.504 or Carnobacterium_maltaromaticum_S39_bc39__testmultiplegenomes.RAST.CDS.270 or Carnobacterium_maltaromaticum_S39_bc39__testmultiplegenomes.RAST.CDS.506 or Carnobacterium_maltaromaticum_S39_bc39__testmultiplegenomes.RAST.CDS.2650)

Genes: Carnobacterium_maltaromaticum_S39_bc39__testmultiplegenomes.RAST.CDS.211, Carnobacterium_maltaromaticum_S39_bc39__testmultiplegenomes.RAST.CDS.4209, Carnobacterium_maltaromaticum_S39_bc39__testmultiplegenomes.RAST.CDS.1048, Carnobacterium_maltaromaticum_S39_bc39__testmultiplegenomes.RAST.CDS.3803, Carnobacterium_maltaromaticum_S39_bc39__testmultiplegenomes.RAST.CDS.1047, Carnobacterium_maltaromaticum_S39_bc39__testmultiplegenomes.RAST.CDS.1051, Carnobacterium_maltaromaticum_S39_bc39__testmultiplegenomes.RAST.CDS.1050, Carnobacterium_maltaromaticum_S39_bc39__testmultiplegenomes.RAST.CDS.1049, Carnobacterium_maltaromaticum_S39_bc39__testmultiplegenomes.RAST.CDS.4547, Carnobacterium_maltaromaticum_S39_bc39__testmultiplegenomes.RAST.CDS.4548, Carnobacterium_maltaromaticum_S39_bc39__testmultiplegenomes.RAST.CDS.828, Carnobacterium_maltaromaticum_S39_bc39__testmultiplegenomes.RAST.CDS.1236, Carnobacterium_maltaromaticum_S39_bc39__testmultiplegenomes.RAST.CDS.3360, Carnobacterium_maltaromaticum_S39_bc39__testmultiplegenomes.RAST.CDS.1046, Carnobacterium_maltaromaticum_S39_bc39__testmultiplegenomes.RAST.CDS.1061, Carnobacterium_maltaromaticum_S39_bc39__testmultiplegenomes.RAST.CDS.1062, Carnobacterium_maltaromaticum_S39_bc39__testmultiplegenomes.RAST.CDS.2226, Carnobacterium_maltaromaticum_S39_bc39__testmultiplegenomes.RAST.CDS.3361, Carnobacterium_maltaromaticum_S39_bc39__testmultiplegenomes.RAST.CDS.3753, Carnobacterium_maltaromaticum_S39_bc39__testmultiplegenomes.RAST.CDS.724, Carnobacterium_maltaromaticum_S39_bc39__testmultiplegenomes.RAST.CDS.3362, Carnobacterium_maltaromaticum_S39_bc39__testmultiplegenomes.RAST.CDS.4282, Carnobacterium_maltaromaticum_S39_bc39__testmultiplegenomes.RAST.CDS.4283, Carnobacterium_maltaromaticum_S39_bc39__testmultiplegenomes.RAST.CDS.179, Carnobacterium_maltaromaticum_S39_bc39__testmultiplegenomes.RAST.CDS.1001, Carnobacterium_maltaromaticum_S39_bc39__testmultiplegenomes.RAST.CDS.507, Carnobacterium_maltaromaticum_S39_bc39__testmultiplegenomes.RAST.CDS.2649, Carnobacterium_maltaromaticum_S39_bc39__testmultiplegenomes.RAST.CDS.505, Carnobacterium_maltaromaticum_S39_bc39__testmultiplegenomes.RAST.CDS.1138, Carnobacterium_maltaromaticum_S39_bc39__testmultiplegenomes.RAST.CDS.4284, Carnobacterium_maltaromaticum_S39_bc39__testmultiplegenomes.RAST.CDS.504, Carnobacterium_maltaromaticum_S39_bc39__testmultiplegenomes.RAST.CDS.270, Carnobacterium_maltaromaticum_S39_bc39__testmultiplegenomes.RAST.CDS.506, Carnobacterium_maltaromaticum_S39_bc39__testmultiplegenomes.RAST.CDS.2650